Shewanella_baltica_S4_bc04_testmultiplegenomes (TheMEMOLab/SalmonMicrobialGenomeAtlas_SMGA): Cell wall biosynthesis
Organism: Shewanella baltica
33 reactions and 43 genes.

1. N-Acetyl-D-glucosamine(anhydrous)N-Acetylmuramyl-tripeptide amidase (AGM3PA)
   N-Acetyl-D-glucosamine(anhydrous)N-Acetylmuramyl-tripeptide + Water → L-alanine-D-glutamate-meso-2,6-diaminoheptanedioate + N-Acetyl-D-glucosamine(anhydrous)N-Acetylmuramic acid  (cytosol)
   Genes: Shewanella_baltica_S4_bc04__testmultiplegenomes.RAST.CDS.606 or (Shewanella_baltica_S4_bc04__testmultiplegenomes.RAST.CDS.841 or Shewanella_baltica_S4_bc04__testmultiplegenomes.RAST.CDS.840)

2. apolipoprotein N-acyltransferase (phosphatidylethanolamine, periplasm) (ALPATE160)
   applipoprotein + phosphatidylethanolamine (dihexadecanoyl, n-C16:0) ⇌ 2-Acyl-sn-glycero-3-phosphoethanolamine (n-C16:0) + proton + Lipoprotein  (cytosol)
   Genes: Shewanella_baltica_S4_bc04__testmultiplegenomes.RAST.CDS.1418 or Shewanella_baltica_S4_bc04__testmultiplegenomes.RAST.CDS.1419

3. apolipoprotein N-acyltransferase (phosphatidylglycerol, periplasm) (ALPATG160)
   applipoprotein + Phosphatidylglycerol (dihexadecanoyl, n-C16:0) ⇌ 2-Acyl-sn-glycero-3-phosphoglycerol (n-C16:0) + proton + Lipoprotein  (cytosol)
   Genes: Shewanella_baltica_S4_bc04__testmultiplegenomes.RAST.CDS.1418 or Shewanella_baltica_S4_bc04__testmultiplegenomes.RAST.CDS.1419

4. anhydrous-N-Acetylmuramyl-tripeptide amidase (AM3PA)
   1,6-anhydrous-N-Acetylmuramyl-tripeptide + Water → L-alanine-D-glutamate-meso-2,6-diaminoheptanedioate + 1,6-anhydrous-N-Acetylmuramate  (cytosol)
   Genes: Shewanella_baltica_S4_bc04__testmultiplegenomes.RAST.CDS.606 or (Shewanella_baltica_S4_bc04__testmultiplegenomes.RAST.CDS.841 or Shewanella_baltica_S4_bc04__testmultiplegenomes.RAST.CDS.840)

5. 1,6-anhydrous-N-Acetylmuramate kinase (ANHMK)
   1,6-anhydrous-N-Acetylmuramate + ATP + Water → N-acetylmuramate 6-phosphate + ADP + proton  (cytosol)
   Genes: Shewanella_baltica_S4_bc04__testmultiplegenomes.RAST.CDS.4277 or Shewanella_baltica_S4_bc04__testmultiplegenomes.RAST.CDS.4276

6. anhydrous-N-Acetylmuramyl-tetrapeptide amidase (AM4PA)
   1,6-anhydrous-N-Acetylmuramyl-tetrapeptide + Water → L-alanine-D-glutamate-meso-2,6-diaminoheptanedioate-D-alanine + 1,6-anhydrous-N-Acetylmuramate  (cytosol)
   Genes: Shewanella_baltica_S4_bc04__testmultiplegenomes.RAST.CDS.606 or (Shewanella_baltica_S4_bc04__testmultiplegenomes.RAST.CDS.840 or Shewanella_baltica_S4_bc04__testmultiplegenomes.RAST.CDS.841)

7. UDP-N-acetylmuramate:L-alanyl-gamma-D-glutamyl-meso-diaminopimelate-D-alanine ligase (UM4PL)
   L-alanine-D-glutamate-meso-2,6-diaminoheptanedioate-D-alanine + ATP + UDP-N-acetylmuramate → ADP + proton + hydrogenphosphate + UDP-N-acetylmuramoyl-L-alanyl-D-gamma-glutamyl-meso-2,6-diaminopimelate-D-alanine  (cytosol)
   Genes: Shewanella_baltica_S4_bc04__testmultiplegenomes.RAST.CDS.1089 or Shewanella_baltica_S4_bc04__testmultiplegenomes.RAST.CDS.1088 or Shewanella_baltica_S4_bc04__testmultiplegenomes.RAST.CDS.1087

8. glucosamine-1-phosphate N-acetyltransferase (G1PACT), EC 2.3.1.157, 2.3.1.4
   Acetyl-CoA + D-Glucosamine 1-phosphate → N-Acetyl-D-glucosamine 1-phosphate + Coenzyme A + proton  (cytosol)
   Genes: Shewanella_baltica_S4_bc04__testmultiplegenomes.RAST.CDS.5950 and Shewanella_baltica_S4_bc04__testmultiplegenomes.RAST.CDS.5950

9. glutamine synthetase (uaaAgld) (GLNSP1), EC 6.3.1.2
   ATP + Ammonium + Undecaprenyl-diphospho-N-acetylmuramoyl-(N-acetylglucosamine)-L-alanyl-D-glutamyl-L-lysyl-D-alanyl-D-alanine → ADP + proton + hydrogenphosphate + Undecaprenyl-diphospho-N-acetylmuramoyl-(N-acetylglucosamine)-L-alanyl-D-glutaminyl-L-lysyl-D-alanyl-D-alanine  (cytosol)
   Genes: Shewanella_baltica_S4_bc04__testmultiplegenomes.RAST.CDS.3015 or Shewanella_baltica_S4_bc04__testmultiplegenomes.RAST.CDS.3014 or Shewanella_baltica_S4_bc04__testmultiplegenomes.RAST.CDS.5483 or Shewanella_baltica_S4_bc04__testmultiplegenomes.RAST.CDS.3016

10. Hexadecanoyl(palmitoyl)-glycerol-3-phosphate O-acyltransferase (HDG3PACT)
   Glycerol 3-phosphate + fa6coa,Iso-C16:0 CoA Isohexadecanoyl-CoA ⇌ 1-hexadecanoyl-sn-glycerol 3-phosphate + Coenzyme A  (cytosol)
   Genes: Shewanella_baltica_S4_bc04__testmultiplegenomes.RAST.CDS.5706 or Shewanella_baltica_S4_bc04__testmultiplegenomes.RAST.CDS.5705

11. murein D,D-carboxypeptidase (murein5px4p) (periplasm) (MDDCP1)
   Water + two disacharide linked murein units, pentapeptide crosslinked tetrapeptide (A2pm->D-ala) (middle of chain) ⇌ D-alanine + two disacharide linked murein units, tetrapeptide corsslinked tetrapeptide (A2pm->D-ala) (middle of chain)  (cytosol)
   Genes: Shewanella_baltica_S4_bc04__testmultiplegenomes.RAST.CDS.1401 or Shewanella_baltica_S4_bc04__testmultiplegenomes.RAST.CDS.2847

12. murein D,D-carboxypeptidase (murein5p4p) (periplasm) (MDDCP4)
   Water + two linked disacharide pentapeptide and tetrapeptide murein units (uncrosslinked, middle of chain) ⇌ D-alanine + two linked disacharide tetrapeptide murein units (uncrosslinked, middle of chain)  (cytosol)
   Genes: Shewanella_baltica_S4_bc04__testmultiplegenomes.RAST.CDS.1401 or Shewanella_baltica_S4_bc04__testmultiplegenomes.RAST.CDS.2847

13. murein D,D-endopeptidase (murein4px4px4p) (periplasm) (MDDEP4)
   Water + three disacharide linked murein units (tetrapeptide crosslinked tetrapeptide (A2pm->D-ala) & tetrapeptide corsslinked tetrapepti... <Preview truncated at 128 characters> ⇌ three disacharide linked murein units (tetrapeptide crosslinked tetrapeptide (A2pm->D-ala), one uncrosslinked tetrapaptide) (mid... <Preview truncated at 128 characters>  (cytosol)
   Genes: Shewanella_baltica_S4_bc04__testmultiplegenomes.RAST.CDS.2847 or Shewanella_baltica_S4_bc04__testmultiplegenomes.RAST.CDS.1401

14. phosphoglucosamine mutase (PGAMT), EC 5.4.2.10
   D-Glucosamine 1-phosphate ⇌ D-Glucosamine 6-phosphate  (cytosol)
   Genes: Shewanella_baltica_S4_bc04__testmultiplegenomes.RAST.CDS.1444 or Shewanella_baltica_S4_bc04__testmultiplegenomes.RAST.CDS.1962 or Shewanella_baltica_S4_bc04__testmultiplegenomes.RAST.CDS.1445

15. Stearoyl-glycerol-3-phosphate O-acyltransferase (SGAT)
   Glycerol 3-phosphate + Stearoyl-CoA (n-C18:0CoA) → 1-octadecanoyl-sn-glycerol 3-phosphate + Coenzyme A  (cytosol)
   Genes: Shewanella_baltica_S4_bc04__testmultiplegenomes.RAST.CDS.5706 or Shewanella_baltica_S4_bc04__testmultiplegenomes.RAST.CDS.5705

16. Tetradecanoyl-CoA(myristoyl)-glycerol-3-phosphate O-acyltransferase (TDG3PACT)
   Glycerol 3-phosphate + Tetradecanoyl-CoA (n-C14:0CoA) ⇌ 1-tetradecanoyl-sn-glycerol 3-phosphate + Coenzyme A  (cytosol)
   Genes: Shewanella_baltica_S4_bc04__testmultiplegenomes.RAST.CDS.5706 or Shewanella_baltica_S4_bc04__testmultiplegenomes.RAST.CDS.5705

17. DTDP-4-Dehydrorhamnose 3, 5-Epimerase (TDPDRE), EC 5.1.3.13
   dTDP-4-dehydro-6-deoxy-alpha-D-glucose(2-) → dTDP-4-dehydro-6-deoxy-L-mannose(2-)  (cytosol)
   Genes: Shewanella_baltica_S4_bc04__testmultiplegenomes.RAST.CDS.1968

18. dTDP-6-deoxy-L-mannose:NADP+ 4-oxidoreductase (TDPDRR2)
   GDP-L-rhamnose + Nicotinamide adenine dinucleotide phosphate ⇌ GDP-4-oxo-L-rhamnose + proton + Nicotinamide adenine dinucleotide phosphate - reduced  (cytosol)
   Genes: Shewanella_baltica_S4_bc04__testmultiplegenomes.RAST.CDS.5276 or Shewanella_baltica_S4_bc04__testmultiplegenomes.RAST.CDS.5275 or Shewanella_baltica_S4_bc04__testmultiplegenomes.RAST.CDS.3930

19. UDP-N-acetylmuramoyl-L-alanyl-D-glutamyl-L-lysine:alanyl-D-alanine (UAAGLAA)
   D-Alanyl-D-alanine + ATP + UDP-N-acetylmuramoyl-L-alanyl-gamma-D-glutamyl-L-lysine ⇌ ADP + proton + hydrogenphosphate + UDP-N-acetylmuramoyl-L-alanyl-gamma-D-glutamyl-L-lysyl-D-alanyl-D-alanine  (cytosol)
   Genes: Shewanella_baltica_S4_bc04__testmultiplegenomes.RAST.CDS.5331

20. phospho-N-acetylmuramoyl-pentapeptide-transferase (gamma-glutamate) (PAPPT2), EC 2.7.8.13
   UDP-N-acetylmuramoyl-L-alanyl-gamma-D-glutamyl-L-lysyl-D-alanyl-D-alanine + Undecaprenyl phosphate → Undecaprenyl-diphospho-N-acetylmuramoyl-L-alanyl-gamma-D-glutamyl-L-lysyl-D-alanyl-D-alanine + UMP  (cytosol)
   Genes: Shewanella_baltica_S4_bc04__testmultiplegenomes.RAST.CDS.5330 or Shewanella_baltica_S4_bc04__testmultiplegenomes.RAST.CDS.5329

21. UDP-N-acetylglucosamine-N-acetylmuramyl-(pentapeptide)pyrophosphoryl-undecaprenol N-acetylglucosamine transferase (UAGPT2), EC 2.4.1.227
   Undecaprenyl-diphospho-N-acetylmuramoyl-L-alanyl-gamma-D-glutamyl-L-lysyl-D-alanyl-D-alanine + UDP-N-acetyl-alpha-D-glucosamine(2-) → proton + Undecaprenyl-diphospho-N-acetylmuramoyl-(N-acetylglucosamine)-L-alanyl-gamma-D-glutamyl-L-lysyl-D-alanyl-D-alanine + UDP  (cytosol)
   Genes: Shewanella_baltica_S4_bc04__testmultiplegenomes.RAST.CDS.5325 or Shewanella_baltica_S4_bc04__testmultiplegenomes.RAST.CDS.5326

22. glutamine synthetase (uaaGgla) (GLNSP2), EC 6.3.1.2, 6.3.5.-
   ATP + Ammonium + Undecaprenyl-diphospho-N-acetylmuramoyl-(N-acetylglucosamine)-L-alanyl-gamma-D-glutamyl-L-lysyl-D-alanyl-D-alanine → ADP + proton + hydrogenphosphate + Undecaprenyl-diphospho-N-acetylmuramoyl-(N-acetylglucosamine)-L-alanyl-D-isoglutaminyl-L-lysyl-D-alanyl-D-alanine  (cytosol)
   Genes: Shewanella_baltica_S4_bc04__testmultiplegenomes.RAST.CDS.3014 or Shewanella_baltica_S4_bc04__testmultiplegenomes.RAST.CDS.3015 or Shewanella_baltica_S4_bc04__testmultiplegenomes.RAST.CDS.5483 or Shewanella_baltica_S4_bc04__testmultiplegenomes.RAST.CDS.3016

23. UDP-N-acetylenolpyruvoylglucosamine reductase (UAPGR), EC 1.3.1.98
   proton + Nicotinamide adenine dinucleotide phosphate - reduced + UDP-N-acetyl-3-O-(1-carboxyvinyl)-D-glucosamine → Nicotinamide adenine dinucleotide phosphate + UDP-N-acetylmuramate  (cytosol)
   Genes: Shewanella_baltica_S4_bc04__testmultiplegenomes.RAST.CDS.326

24. UDP-N-acetylmuramoyl-L-alanine synthetase (UAMAS), EC 6.3.2.8
   L-alanine + ATP + UDP-N-acetylmuramate → ADP + proton + hydrogenphosphate + UDP-N-acetylmuramoyl-L-alanine  (cytosol)
   Genes: Shewanella_baltica_S4_bc04__testmultiplegenomes.RAST.CDS.5324

25. UDP-N-acetylmuramoyl-L-alanyl-D-glutamate synthetase (UAMAGS), EC 6.3.2.9
   ATP + D-Glutamate + UDP-N-acetylmuramoyl-L-alanine → ADP + proton + hydrogenphosphate + UDP-N-acetylmuramoyl-L-alanyl-D-glutamate  (cytosol)
   Genes: Shewanella_baltica_S4_bc04__testmultiplegenomes.RAST.CDS.5328

26. UDP-N-acetylmuramoyl-L-alanyl-D-glutamyl-meso-2,6-diaminopimelate synthetase (UAAGDS), EC 6.3.2.13
   meso-2,6-Diaminoheptanedioate + ATP + UDP-N-acetylmuramoyl-L-alanyl-D-glutamate → ADP + proton + hydrogenphosphate + UDP-N-acetylmuramoyl-L-alanyl-D-gamma-glutamyl-meso-2,6-diaminopimelate  (cytosol)
   Genes: Shewanella_baltica_S4_bc04__testmultiplegenomes.RAST.CDS.5333 or Shewanella_baltica_S4_bc04__testmultiplegenomes.RAST.CDS.5334 or Shewanella_baltica_S4_bc04__testmultiplegenomes.RAST.CDS.5332

27. UDP-N-acetylmuramoyl-L-alanyl-D-glutamyl-meso-2,6-diaminopimeloyl-D-alanyl-D-alanine synthetase (UGMDDS), EC 6.3.2.10
   D-Alanyl-D-alanine + ATP + UDP-N-acetylmuramoyl-L-alanyl-D-gamma-glutamyl-meso-2,6-diaminopimelate → ADP + proton + hydrogenphosphate + UDP-N-acetylmuramoyl-L-alanyl-D-glutamyl-meso-2,6-diaminopimeloyl-D-alanyl-D-alanine  (cytosol)
   Genes: Shewanella_baltica_S4_bc04__testmultiplegenomes.RAST.CDS.5331

28. phospho-N-acetylmuramoyl-pentapeptide-transferase (meso-2,6-diaminopimelate) (PAPPT3), EC 2.7.8.13
   Undecaprenyl phosphate + UDP-N-acetylmuramoyl-L-alanyl-D-glutamyl-meso-2,6-diaminopimeloyl-D-alanyl-D-alanine → Undecaprenyl-diphospho-N-acetylmuramoyl-L-alanyl-D-glutamyl-meso-2,6-diaminopimeloyl-D-alanyl-D-alanine + UMP  (cytosol)
   Genes: Shewanella_baltica_S4_bc04__testmultiplegenomes.RAST.CDS.5329 or Shewanella_baltica_S4_bc04__testmultiplegenomes.RAST.CDS.5330

29. UDP-N-acetylglucosamine-N-acetylmuramyl-(pentapeptide)pyrophosphoryl-undecaprenol N-acetylglucosamine transferase (UAGPT3), EC 2.4.1.227
   UDP-N-acetyl-alpha-D-glucosamine(2-) + Undecaprenyl-diphospho-N-acetylmuramoyl-L-alanyl-D-glutamyl-meso-2,6-diaminopimeloyl-D-alanyl-D-alanine → proton + Undecaprenyl-diphospho-N-acetylmuramoyl-(N-acetylglucosamine)-L-ala-D-glu-meso-2,6-diaminopimeloyl-D-ala-D-ala + UDP  (cytosol)
   Genes: Shewanella_baltica_S4_bc04__testmultiplegenomes.RAST.CDS.5325 or Shewanella_baltica_S4_bc04__testmultiplegenomes.RAST.CDS.5326

30. glutamine synthetase (uaagmda) (GLNSP3), EC 6.3.1.2
   ATP + Ammonium + Undecaprenyl-diphospho-N-acetylmuramoyl-(N-acetylglucosamine)-L-ala-D-glu-meso-2,6-diaminopimeloyl-D-ala-D-ala → ADP + proton + hydrogenphosphate + Undecaprenyl-diphospho-N-acetylmuramoyl-(N-acetylglucosamine)-L-alanyl-D-glutaminyl-meso-2,6-diaminopimeloyl-D-alanyl-D-alanine  (cytosol)
   Genes: Shewanella_baltica_S4_bc04__testmultiplegenomes.RAST.CDS.3015 or Shewanella_baltica_S4_bc04__testmultiplegenomes.RAST.CDS.3014 or Shewanella_baltica_S4_bc04__testmultiplegenomes.RAST.CDS.5483 or Shewanella_baltica_S4_bc04__testmultiplegenomes.RAST.CDS.3016

31. Peptidoglycan subunit synthesis (PEPGLY)
   Peptidoglycan polymer (n-1 subunits) + proton + Undecaprenyl-diphospho-N-acetylmuramoyl-(N-acetylglucosamine)-L-ala-D-glu-meso-2,6-diaminopimeloyl-D-ala-D-ala → Peptidoglycan polymer (n subunits) + Carbon dioxide + Undecaprenyl diphosphate  (cytosol)
   Genes: Shewanella_baltica_S4_bc04__testmultiplegenomes.RAST.CDS.407 or Shewanella_baltica_S4_bc04__testmultiplegenomes.RAST.CDS.878

32. undecaprenyl-diphosphatase (UDCPDP)
   Water + Undecaprenyl diphosphate → proton + hydrogenphosphate + Undecaprenyl phosphate  (cytosol)
   Genes: Shewanella_baltica_S4_bc04__testmultiplegenomes.RAST.CDS.4312 or Shewanella_baltica_S4_bc04__testmultiplegenomes.RAST.CDS.4313 or Shewanella_baltica_S4_bc04__testmultiplegenomes.RAST.CDS.4311

33. URFGTT, EC 2.1.1.163, 2.1.1.201
   2-Octaprenyl-6-methoxy-1,4-benzoquinone + S-Adenosyl-L-methionine → 2-Octaprenyl-3-methyl-6-methoxy-1,4-benzoquinone + S-Adenosyl-L-homocysteine + proton  (cytosol)
   Genes: Shewanella_baltica_S4_bc04__testmultiplegenomes.RAST.CDS.5297